metaCycRxns (SysBioChalmers/RAVEN): free phenylpropanoid acid biosynthesis
Organism: an organism or community that the file does not name
4 reactions.

reaction | equation | compartment | EC | gene rule | PMID
RXN-1103 | 4-Coumarate + O2 + Red-NADPH-Hemoprotein-Reductases => Caffeate + Flavin + H2O | several | 1.14.14.96 | - | -
RXN-1104: S-Adenosyl-L-methionine:3,4-dihydroxy-trans-cinnamate | Caffeate + S-Adenosyl-L-methionine => S-Adenosyl-homocysteine + Ferulate + H+ | several | 2.1.1.68 | - | -
RXN-1121: rxn02554 | Ferulate + O2 + Red-NADPH-Hemoprotein-Reductases => 5-Hydroxyferulate + Flavin + H2O | several | - | - | -
RXN-3422: S-Adenosyl-L-methionine:3,4-dihydroxy-trans-cinnamate | 5-Hydroxyferulate + S-Adenosyl-L-methionine => S-Adenosyl-homocysteine + H+ + Sinapate | several | 2.1.1.68 | - | -